# Cardiolipin Biosynthesis CL(16:0/18:1(11Z)/16:0/22:6(4Z,7Z,10Z,13Z,16Z,19Z)) (SMP0077351, PW078367)

Organism: Bos taurus
Category: Metabolic

## Summary
Cardiolipin (CL) is an important component of the inner mitochondrial membrane where it constitutes about 20% of the total lipid composition. It is essential for the optimal function of numerous enzymes that are involved in mitochondrial energy metabolism. (Wikipedia) Cardiolipin biosynthesis occurs mainly in the mitochondria, but there also exists an alternative synthesis route for CDP-diacylglycerol that takes place in the endoplasmic reticulum. This second route may supplement this pathway. All membrane-localized enzymes are coloured dark green in the image. First, dihydroxyacetone phosphate (or glycerone phosphate) from glycolysis is used by the cytosolic enzyme glycerol-3-phosphate dehydrogenase [NAD(+)] to synthesize sn-glycerol 3-phosphate. Second, the mitochondrial outer membrane enzyme glycerol-3-phosphate acyltransferase esterifies an acyl-group to the sn-1 position of sn-glycerol 3-phosphate to form 1-acyl-sn-glycerol 3-phosphate (lysophosphatidic acid or LPA). Third, the enzyme 1-acyl-sn-glycerol-3-phosphate acyltransferase converts LPA into phosphatidic acid (PA or 1,2-diacyl-sn-glycerol 3-phosphate) by esterifying an acyl-group to the sn-2 position of the glycerol backbone. PA is then transferred to the inner mitochondrial membrane to continue cardiolipin synthesis. Fourth, magnesium-dependent phosphatidate cytidylyltransferase catalyzes the conversion of PA into CDP-diacylglycerol. Fifth, CDP-diacylglycerol--glycerol-3-phosphate 3-phosphatidyltransferase synthesizes phosphatidylglycerophosphate (PGP). Sixth, phosphatidylglycerophosphatase and protein-tyrosine phosphatase dephosphorylates PGP to form phosphatidylglycerol (PG). Last, cardiolipin synthase catalyzes the synthesis of cardiolipin by transferring a phosphatidyl group from a second CDP-diacylglycerol to PG. It requires a divalent metal cation cofactor.

## Proteins
Glycerol-3-phosphate dehydrogenase [NAD(+)], cytoplasmic (GPD1, Q5EA88); Phosphatidate cytidylyltransferase 2 (CDS2, A0JNC1); Dihydroxyacetone phosphate acyltransferase (GNPAT, A4IF87); CDP-diacylglycerol--glycerol-3-phosphate 3-phosphatidyltransferase, mitochondrial (PGS1, Q2KJ28); CRLS1 protein (CRLS1, A5PJS7); Protein tyrosine phosphatase, mitochondrial 1 (PTPMT1, Q2NKZ7); 1-acyl-sn-glycerol-3-phosphate acyltransferase delta (AGPAT4, Q5E9R2)

## Metabolites
CDP-DG(16:0/18:1(11Z)); CDP-DG(16:0/22:6(4Z,7Z,10Z,13Z,16Z,19Z)); CL(16:0/18:1(11Z)/16:0/22:6(4Z,7Z,10Z,13Z,16Z,19Z)); Coenzyme A; Cytidine monophosphate; Cytidine triphosphate; Dihydroxyacetone phosphate; Glycerol 3-phosphate; Hydrogen Ion; LPA(16:0/0:0); NAD; NADH; PA(16:0/18:1(11Z)); PG(16:0/18:1(11Z)); PGP(16:0/18:1(11Z)); Palmityl-CoA; Phosphate; Pyrophosphate; Water; cis-Vaccenoyl-CoA

## Reactions
1. NADH + Dihydroxyacetone phosphate + Hydrogen Ion => NAD + Glycerol 3-phosphate; enzyme: Glycerol-3-phosphate dehydrogenase [NAD(+)], cytoplasmic (GPD1)
2. Palmityl-CoA + Glycerol 3-phosphate => Coenzyme A + LPA(16:0/0:0); enzyme: Dihydroxyacetone phosphate acyltransferase (GNPAT)
3. LPA(16:0/0:0) + cis-Vaccenoyl-CoA => Coenzyme A + PA(16:0/18:1(11Z)); enzyme: 1-acyl-sn-glycerol-3-phosphate acyltransferase delta (AGPAT4)
4. Transport: PA(16:0/18:1(11Z)) [Mitochondrial Outer Membrane] => PA(16:0/18:1(11Z)) [Mitochondrial Inner Membrane]
5. Cytidine triphosphate + PA(16:0/18:1(11Z)) => CDP-DG(16:0/18:1(11Z)) + Pyrophosphate; enzyme: Phosphatidate cytidylyltransferase 2 (CDS2); EC 2.7.7.41
6. CDP-DG(16:0/18:1(11Z)) + Glycerol 3-phosphate => Cytidine monophosphate + PGP(16:0/18:1(11Z)); enzyme: CDP-diacylglycerol--glycerol-3-phosphate 3-phosphatidyltransferase, mitochondrial (PGS1); EC 2.7.8.5
7. Water + PGP(16:0/18:1(11Z)) => PG(16:0/18:1(11Z)) + Phosphate; enzyme: Protein tyrosine phosphatase, mitochondrial 1 (PTPMT1)
8. CDP-DG(16:0/22:6(4Z,7Z,10Z,13Z,16Z,19Z)) + PG(16:0/18:1(11Z)) => Cytidine monophosphate + CL(16:0/18:1(11Z)/16:0/22:6(4Z,7Z,10Z,13Z,16Z,19Z)); enzyme: CRLS1 protein (CRLS1)

## Linked pathways
Glycolysis via Dihydroxyacetone phosphate